Vitamin B6 metabolism in Candidatus Gastranaerophilales sp3 (metagenomic species pangenome msp_0897)
Subsystem of Gut microbiome atlas model msp_0897, a genome-scale metabolic model of Candidatus Gastranaerophilales sp3 (metagenomic species pangenome msp_0897). It holds 5 reactions.
The model file names no subsystems; reactions are grouped by the subsystem or pathway that their identifiers have in BiGG, VMH, KEGG or MetaCyc, so a group may be only a fragment of its pathway.

- H2O + 4-(Phosphonooxy)-threonine -> Phosphate + H+ + 4-Hydroxy-L-threonine in the cytosol. O-Phospho-4-hydroxy-L-threonine phospho-lyase (adding water) (EC 4.2.3.1), no gene assigned.
- NAD + 4-(Phosphonooxy)-threonine <-> NADH + H+ + 2-Amino-3-oxo-4-phosphonooxybutyrate in the cytosol. NAD-dependent threonine 4-phosphate dehydrogenase (EC 1.1.1.262), no gene assigned.
- H+ + 2-Amino-3-oxo-4-phosphonooxybutyrate -> CO2 + 3-Amino-2-oxopropyl phosphate in the cytosol. rxn05116, no gene assigned.
- 1-deoxy-D-xylulose5-phosphate + 3-Amino-2-oxopropyl phosphate -> 2 H2O + Phosphate + 2 H+ + Pyridoxine phosphate in the cytosol. pyridoxine 5'-phosphate synthase (EC 2.6.99.2), no gene assigned.
- L-Glutamine + Glyceraldehyde3-phosphate + D-Ribulose5-phosphate -> 3 H2O + Phosphate + Pyridoxal phosphate + L-Glutamate + 2 H+ in the cytosol. rxn05144, no gene assigned.